One subsystem of 1432052.3 (emmamglass/ProbioticsAndWomensHealth), a genome-scale metabolic model of Eisenbergiella tayi: 3 reactions and 4 genes.
The model file names no subsystems; reactions are grouped by the subsystem or pathway that their identifiers have in BiGG, VMH, KEGG or MetaCyc, so a group may be only a fragment of its pathway.
Gene identifiers with a prefix, such as pdx:Psed_2229, appear to be sequence matches in KEGG and can belong to other species.

reaction | equation | compartment | EC | gene rule | PMID
3-Hydroxy-9,10-Secoandrosta-1,3,5(10)-Triene-9,17-Dione,Fmnh2:Oxygen Oxidoreductase | 3-HSA + O2 + FMNH2 -> 3,4-Dihydroxy-9,10-secoandrosta-1,3,5(10)-triene-9,17-dione + H2O + FMN | cytosol | 1.14.14.12 | pdx:Psed_2229 or meso:BSQ44_10090 | -
Androsta-1,4-Diene-3,17-Dione,Nadh:Oxygen Oxidoreductase (9Alpha-Hydroxylating) | 1,4-Androstadiene-3,17-dione + NADH + O2 + H+ -> 9alpha-Hydroxyandrosta-1,4-diene-3,17-dione + H2O + NAD | cytosol | 1.14.13.142 | hyg:AUC43_05755 | -
Cholesterol:Nad+ 3-Oxidoreductase | Cholesterol + NAD <-> Cholestenone + NADH + H+ | cytosol | 1.1.1.145, 5.3.3.1 | kbs:EPA93_33540 | -

Genes: pdx:Psed_2229, meso:BSQ44_10090, hyg:AUC43_05755, kbs:EPA93_33540

Subsystem: Steroid degradation